AGORA2 Escherichia coli KTE83: Glutathione metabolism
Organism: Escherichia coli KTE83
12 reactions and 22 genes.

- L-cysteinylglycine + H2O → L-cysteine + Glycine in the cytosol. Alanyl Aminopeptidase (Cys-Gly) (EC 3.4.11.1, 3.4.11.2, 3.4.11.23, 3.4.13.-, 3.4.13.18), encoded by (WP_001018194.1 or A1W1_RS21290) or A1W1_RS22985 or A1W1_RS08345 or A1W1_RS16710 or A1W1_RS20525 or A1W1_RS17245 or (A1W1_RS07710 or WP_000133560.1) or (A1W1_RS22525 or A1W1_RS17245).
- ATP + L-cysteine + L-glutamate → ADP + gamma-L-Glutamyl-L-cysteine + H+ + phosphate in the cytosol. Gamma-Glutamylcysteine Synthetase (EC 6.3.2.2), encoded by WP_000611791.1 or A1W1_RS06940.
- ATP + gamma-L-Glutamyl-L-cysteine + Glycine → ADP + Reduced glutathione + H+ + phosphate in the cytosol. Glutathione Synthetase (EC 6.3.2.3), encoded by A1W1_RS05565 or WP_000593273.1.
- 15(S)-HPETE(1-) + 2 Reduced glutathione ⇌ Oxidized glutathione + H2O + (15S)-15-Hydroxy-5,8,11-cis-13-trans-eicosatetraenoate in the cytosol. Glutathione: 15-HPETE oxidoreductase, encoded by A1W1_RS12225 or WP_001154187.1.
- 2 Reduced glutathione + NADP+ ⇌ Oxidized glutathione + H+ + NADPH in the cytosol. glutathione disulfide reductase (EC 1.8.1.7), encoded by A1W1_RS02485.
- 2 Reduced glutathione + Hydrogen peroxide → Oxidized glutathione + 2 H2O in the cytosol. Glutathione Peroxidase (EC 1.11.1.9), encoded by (WP_001154187.1 or A1W1_RS12225) or (WP_001154187.1 or A1W1_RS12225).
- (gamma-Glutamylcysteine)n-glycine + Reduced glutathione ⇌ [Glu(-Cys)]n+1-Gly + Glycine in the cytosol. Glutathione:poly(4-glutamyl-cysteinyl)glycine 4-glutamylcysteinyltransferase, encoded by WP_000595115.1.
- 5-oxoprolinate + ATP + 2 H2O → ADP + L-glutamate + H+ + phosphate in the cytosol. 5-Oxoproline Amidohydrolase (ATP-Hydrolysing) (Ir) (EC 3.5.2.9), encoded by WP_000105566.1 or A1W1_RS05610.
- L-3-Cyanoalanine + L-glutamate + H+ ⇌ gamma-Glutamyl-beta-cyanoalanine + H2O in the cytosol. (5-Glutamyl)-peptide:amino-acid 5-glutamyltransferase (EC 2.3.2.2), encoded by A1W1_RS02860.
- L-3-Cyanoalanine + L-glutamate + 2 H+ → gamma-Glutamyl-3-aminopropiononitrile + CO2 + H2O in the cytosol. (5-Glutamyl)-peptide:amino-acid 5-glutamyltransferase (EC 2.3.2.2), encoded by A1W1_RS02860.
- L-cysteinylglycine + L-glutamate → Reduced glutathione + H2O in the cytosol. Gamma-glutamyltransferase (EC 2.3.2.2), encoded by A1W1_RS02860.
- N1,N8-Bis(glutathionyl)spermidine + Hydroperoxide ⇌ H2O + ROH + Trypanothione disulfide in the cytosol. trypanothione:hydroperoxide oxidoreductase, encoded by WP_001068682.1.

Genes: A1W1_RS02860, WP_001018194.1, A1W1_RS21290, A1W1_RS22985, A1W1_RS08345, A1W1_RS16710, A1W1_RS20525, A1W1_RS17245, A1W1_RS07710, WP_000133560.1, A1W1_RS22525, WP_000611791.1, A1W1_RS06940, A1W1_RS12225, WP_001154187.1, A1W1_RS02485, A1W1_RS05565, WP_000593273.1, WP_000105566.1, A1W1_RS05610, WP_000595115.1, WP_001068682.1